One subsystem of Path2Models BMID000000141015, a genome-scale metabolic model of Shewanella sp. (strain MR-4): 31 reactions and 41 genes.
The model assigns no subsystems; reactions are grouped by the KEGG pathway of their KEGG reaction, so a group may be only a fragment of its pathway. Arrows are two-way because the pipeline did not curate directions.

reaction | equation | compartment | EC | gene rule | PMID
L-serine hydro-lyase [adding 1-C-(indol-3-yl)glycerol 3-phosphate; L-tryptophan and glyceraldehyde-3-phosphate-forming] | H2O + D-glyceraldehyde 3-phosphate + L-tryptophan zwitterion ⇌ L-serine + (1S,2R)-1-C-(indol-3-yl)glycerol 3-phosphate(2-) | intracellular | 4.2.1.20 | Shewmr4_1457 or Shewmr4_1458 or MetaCyc_GI2N_1526_MONOMER or MetaCyc_GI2N_1527_MONOMER | -
(1S,2R)-1-C-(indol-3-yl)glycerol 3-phosphate D-glyceraldehyde-3-phosphate-lyase | indole + D-glyceraldehyde 3-phosphate ⇌ (1S,2R)-1-C-(indol-3-yl)glycerol 3-phosphate(2-) | intracellular | 4.1.2.8, 4.2.1.20 | Shewmr4_1457 or MetaCyc_GI2N_1526_MONOMER or MetaCyc_GI2N_1527_MONOMER | -
1-(2-Carboxyphenylamino)-1-deoxy-D-ribulose-5-phosphate carboxy-lyase(cyclizing) | H(+) + 1-(2-carboxylatophenylamino)-1-deoxy-D-ribulose 5-phosphate(3-) ⇌ CO(2) + H2O + (1S,2R)-1-C-(indol-3-yl)glycerol 3-phosphate(2-) | intracellular | 4.1.1.48 | Shewmr4_1459 or MetaCyc_GI2N_1528_MONOMER | -
prephenate hydro-lyase (decarboxylating; phenylpyruvate-forming) | H(+) + prephenate ⇌ CO(2) + H2O + keto-phenylpyruvate | intracellular | 1.3.1.12, 4.2.1.51, 4.2.1.91 | Shewmr4_2828 or MetaCyc_GI2N_2945_MONOMER | -
L-arogenate hydro-lyase (decarboxylating; L-phenylalanine-forming) | H(+) + L-arogenate(1-) ⇌ CO(2) + H2O + L-phenylalanine | intracellular | 4.2.1.51, 4.2.1.91 | Shewmr4_2828 | -
Prephenate:NAD+ oxidoreductase(decarboxylating) | prephenate + NAD(+) ⇌ NADH(2-) + CO(2) + 3-(4-hydroxyphenyl)pyruvate | intracellular | 1.3.1.12, 1.3.1.43, 1.3.1.52 | Shewmr4_2833 or MetaCyc_GI2N_2950_MONOMER | -
L-tyrosine:2-oxoglutarate aminotransferase | 2-oxoglutarate + L-tyrosine zwitterion ⇌ 3-(4-hydroxyphenyl)pyruvate + L-glutamate | intracellular | 2.6.1.1, 2.6.1.5, 2.6.1.57, 2.6.1.9 | Shewmr4_1921 or Shewmr4_1798 or Shewmr4_2020 | -
Prephenate:NADP+ oxidoreductase(decarboxylating) | CO(2) + 3-(4-hydroxyphenyl)pyruvate + NADPH ⇌ NADP(+) + prephenate | intracellular | 1.3.1.13, 1.3.1.43 | Shewmr4_2833 | -
Shikimate:NADP+ 3-oxidoreductase | H(+) + NADPH + 3-Dehydroshikimate ⇌ NADP(+) + shikimate | intracellular | 1.1.1.25, 1.1.1.282 | Shewmr4_0037 or MetaCyc_GI2N_37_MONOMER | -
ATP:shikimate 3-phosphotransferase | H(+) + 3-phosphoshikimate + ADP ⇌ ATP + shikimate | intracellular | 2.7.1.71 | Shewmr4_3698 or MetaCyc_GI2N_3833_MONOMER | -
Shikimate:pyrroloquinoline-quinone 3-oxidoreductase | 3-Dehydroshikimate + pyrroloquinoline quinol(3-) ⇌ pyrroloquinoline quinone + shikimate | intracellular | 1.1.5.8, 1.1.99.25 | Shewmr4_0037 | -
shikimate:NAD+ 3-oxidoreductase | H(+) + NADH(2-) + 3-Dehydroshikimate ⇌ shikimate + NAD(+) | intracellular | 1.1.1.-, 1.1.1.25, 1.1.1.282 | Shewmr4_0037 | -
L-phenylalanine:NAD+ oxidoreductase (deaminating) | H2O + NAD(+) + L-phenylalanine ⇌ H(+) + NADH(2-) + NH4(+) + keto-phenylpyruvate | intracellular | 1.4.1.20, 1.4.1.9 | Shewmr4_1798 or Shewmr4_1921 or Shewmr4_2020 | -
chorismate pyruvate-lyase (amino-accepting; anthranilate-forming) | H(+) + anthranilate + H2O + pyruvate ⇌ NH4(+) + chorismate(2-) | intracellular | 4.1.3.27 | Shewmr4_1461 or Shewmr4_1462 | -
5-O-(1-Carboxyvinyl)-3-phosphoshikimate phosphate-lyase (chorismate-forming) | chorismate(2-) + phosphate ⇌ 5-O-(1-carboxylatovinyl)-3-phosphonatoshikimate | intracellular | 4.2.3.5 | Shewmr4_1416 or MetaCyc_GI2N_1485_MONOMER | -
Phosphoenolpyruvate:3-phosphoshikimate 5-O-(1-carboxyvinyl)-transferase | 3-phosphoshikimate + phosphoenolpyruvate ⇌ 5-O-(1-carboxylatovinyl)-3-phosphonatoshikimate + phosphate | intracellular | 2.5.1.19 | Shewmr4_1922 or MetaCyc_GI2N_2008_MONOMER | -
Chorismate pyruvate-lyase (amino-accepting) | H(+) + anthranilate + pyruvate + L-glutamate ⇌ chorismate(2-) + L-glutamine zwitterion | intracellular | 4.1.3.27 | Shewmr4_1461 or Shewmr4_1462 or MetaCyc_GI2N_131_MONOMER or MetaCyc_GI2N_1530_MONOMER or MetaCyc_GI2N_1531_MONOMER | -
Chorismate pyruvatemutase | chorismate(2-) ⇌ prephenate | intracellular | 5.4.99.5 | Shewmr4_2828 or Shewmr4_2833 or MetaCyc_GI2N_2945_MONOMER | -
L-arogenate:2-oxoglutarate aminotransferase | oxaloacetate + L-arogenate(1-) ⇌ L-aspartate(1-) + prephenate | intracellular | 2.6.1.57, 2.6.1.78 | Shewmr4_2020 | -
L-Phenylalanine:oxygen oxidoreductase (deaminating) | H2O + dioxygen + L-phenylalanine ⇌ NH4(+) + keto-phenylpyruvate + hydrogen peroxide | intracellular | 1.4.3.2 | Shewmr4_1798 or Shewmr4_1921 or Shewmr4_2020 | -
L-Tyrosine:oxygen oxidoreductase (deaminating) | H(+) + H2O + dioxygen + L-tyrosine zwitterion ⇌ H(+) + NH4(+) + 3-(4-hydroxyphenyl)pyruvate + hydrogen peroxide | intracellular | 1.4.3.2 | Shewmr4_1798 or Shewmr4_1921 or Shewmr4_2020 | -
L-tyrosine:pyruvate aminotransferase | pyruvate + L-tyrosine zwitterion ⇌ 3-(4-hydroxyphenyl)pyruvate + L-alanine zwitterion | intracellular | 2.6.1.58 | Shewmr4_1798 or Shewmr4_1921 or Shewmr4_2020 | -
L-phenylalanine:pyruvate aminotransferase | pyruvate + L-phenylalanine ⇌ keto-phenylpyruvate + L-alanine zwitterion | intracellular | 2.6.1.58 | Shewmr4_1798 or Shewmr4_1921 or Shewmr4_2020 | -
L-Phenylalanine:2-oxoglutarate aminotransferase | 2-oxoglutarate + L-phenylalanine ⇌ keto-phenylpyruvate + L-glutamate | intracellular | 2.6.1.1, 2.6.1.24, 2.6.1.42, 2.6.1.5, 2.6.1.57, 2.6.1.58, 2.6.1.60, 2.6.1.7, 2.6.1.9 | Shewmr4_2020 or Shewmr4_1798 or Shewmr4_1921 or MetaCyc_GI2N_2007_MONOMER or MetaCyc_GI2N_2109_MONOMER | -
L-Phenylalanine,tetrahydrobiopterin:oxygen oxidoreductase (4-hydroxylating) | 5,6,7,8-tetrahydrobiopterin + dioxygen + L-phenylalanine ⇌ H2O + D-erythro-7,8-dihydrobiopterin + L-tyrosine zwitterion | intracellular | 1.14.16.1 | Shewmr4_2607 | -
L-serine hydro-lyase (adding indole; L-tryptophan-forming) | H2O + L-tryptophan zwitterion ⇌ indole + L-serine | intracellular | 4.2.1.122, 4.2.1.20 | Shewmr4_1458 or Shewmr4_1457 or MetaCyc_GI2N_1526_MONOMER or MetaCyc_GI2N_1527_MONOMER | -
Phosphoenolpyruvate:D-erythrose-4-phosphate C-(1-carboxyvinyl)transferase (phosphate hydrolysing, 2-carboxy-2-oxoethyl-forming) | H2O + D-erythrose 4-phosphate(2-) + phosphoenolpyruvate ⇌ 7-phospho-2-dehydro-3-deoxy-D-arabino-heptonate + phosphate | intracellular | 2.5.1.54, 4.1.2.15 | Shewmr4_1590 or Shewmr4_2834 or Shewmr4_3358 or MetaCyc_GI2N_1674_MONOMER or MetaCyc_GI2N_2951_MONOMER or MetaCyc_GI2N_3485_MONOMER | -
2-Dehydro-3-deoxy-D-arabino-heptonate 7-phosphate phosphate-lyase (cyclyzing) | (-)-3-dehydroquinate + phosphate ⇌ 7-phospho-2-dehydro-3-deoxy-D-arabino-heptonate | intracellular | 4.2.3.4, 4.6.1.3 | Shewmr4_3697 or MetaCyc_GI2N_3832_MONOMER | -
N-(5-Phospho-D-ribosyl)anthranilate:pyrophosphate phosphoribosyl-transferase | anthranilate + 5-phosphoribosyl diphosphate ⇌ diphosphate(3-) + N-(5-phosphonato-beta-D-ribosyl)anthranilate | intracellular | 2.4.2.18 | Shewmr4_1460 or MetaCyc_GI2N_1529_MONOMER | -
N-(5-Phospho-beta-D-ribosyl)anthranilate ketol-isomerase | N-(5-phosphonato-beta-D-ribosyl)anthranilate ⇌ 1-(2-carboxylatophenylamino)-1-deoxy-D-ribulose 5-phosphate(3-) | intracellular | 5.3.1.24 | Shewmr4_1459 or MetaCyc_GI2N_1528_MONOMER | -
3-Dehydroquinate hydro-lyase | H2O + 3-Dehydroshikimate ⇌ (-)-3-dehydroquinate | intracellular | 4.2.1.10 | Shewmr4_0511 or MetaCyc_GI2N_534_MONOMER | -

Genes: Shewmr4_1457, Shewmr4_1458, MetaCyc_GI2N_1526_MONOMER, MetaCyc_GI2N_1527_MONOMER, Shewmr4_1921, Shewmr4_1798, Shewmr4_2020, MetaCyc_GI2N_2007_MONOMER, MetaCyc_GI2N_2109_MONOMER, Shewmr4_2607, Shewmr4_1590, Shewmr4_2834, Shewmr4_3358, MetaCyc_GI2N_1674_MONOMER, MetaCyc_GI2N_2951_MONOMER, MetaCyc_GI2N_3485_MONOMER, Shewmr4_1416, MetaCyc_GI2N_1485_MONOMER, Shewmr4_1459, MetaCyc_GI2N_1528_MONOMER, Shewmr4_1460, MetaCyc_GI2N_1529_MONOMER, Shewmr4_1461, Shewmr4_1462, MetaCyc_GI2N_131_MONOMER, MetaCyc_GI2N_1530_MONOMER, MetaCyc_GI2N_1531_MONOMER, Shewmr4_2828, Shewmr4_2833, MetaCyc_GI2N_2945_MONOMER, MetaCyc_GI2N_2950_MONOMER, Shewmr4_1922, MetaCyc_GI2N_2008_MONOMER, Shewmr4_3698, MetaCyc_GI2N_3833_MONOMER, Shewmr4_0037, MetaCyc_GI2N_37_MONOMER, Shewmr4_0511, MetaCyc_GI2N_534_MONOMER, Shewmr4_3697, MetaCyc_GI2N_3832_MONOMER

Subsystem: Phenylalanine, tyrosine and tryptophan biosynthesis